One subsystem of model_Cauris2020 (icakin/Candidas), a genome-scale metabolic model of an organism or community that the file does not name: 30 reactions and 25 genes.

1. Isocitrate <=> H2O + cis-Aconitate
   C00311_Isocitrate <=> C00001 + C00417_cis-Aconitate  (peroxisome)
   KEGG R01900

2. H2O + Acetyl-CoA + Oxaloacetate => CoA + Citrate, EC 2.3.3.3, 2.3.3.1
   C00036_Oxaloacetate + C00001 + C00024_Acetyl-CoA => C00010_CoA + C00158_Citrate  (peroxisome)
   KEGG R00351

3. Citrate <=> H2O + cis-Aconitate, EC 4.2.1.3
   C00158_Citrate <=> C00001 + C00417_cis-Aconitate  (peroxisome)
   Genes: CJI97_002364
   KEGG R01325

4. H2O + Acetyl-CoA + Glyoxylate => CoA + (S)-Malate, EC 2.3.3.9
   C00048_Glyoxylate + C00001 + C00024_Acetyl-CoA => C00149_(S)-Malate + C00010_CoA  (peroxisome)
   Genes: CJI97_002993
   KEGG R00472

5. NAD+ + (S)-Malate <=> NADH + Oxaloacetate + H+, EC 1.1.1.37
   C00003_NAD+ + C00149_(S)-Malate <=> C00036_Oxaloacetate + C00004_NADH + C00080_H+  (peroxisome)
   Genes: CJI97_003540 or CJI97_000765 or CJI97_000695
   KEGG R00342

6. D-Glycerate + NADP+ <=> Hydroxypyruvate + NADPH + H+, EC 1.1.1.81, 1.1.1.79
   C00006_NADP+ + C00258_D-Glycerate <=> C00005_NADPH + C00080_H+ + C00168_Hydroxypyruvate  (peroxisome)
   Genes: CJI97_005267 or CJI97_005267
   KEGG R01392

7. Glyoxylate + NADPH + H+ => Glycolate + NADP+, EC 1.1.1.79
   C00048_Glyoxylate + C00005_NADPH + C00080_H+ => C00006_NADP+ + C00160_Glycolate  (peroxisome)
   Genes: CJI97_005267
   KEGG R00465

8. NAD+ + (S)-Malate <=> NADH + Oxaloacetate + H+, EC 1.1.1.37
   C00149_(S)-Malate + C00003_NAD+ <=> C00080_H+ + C00036_Oxaloacetate + C00004_NADH  (mitochondria)
   Genes: CJI97_003540 or CJI97_000765 or CJI97_000695
   KEGG R00342

9. H2O + Acetyl-CoA + Oxaloacetate => CoA + Citrate, EC 2.3.3.16, 2.3.3.3, 2.3.3.1
   C00001 + C00036_Oxaloacetate + C00024_Acetyl-CoA => C00158_Citrate + C00010_CoA  (mitochondria)
   Genes: CJI97_002705
   KEGG R00351

10. Citrate <=> H2O + cis-Aconitate, EC 4.2.1.3
   C00158_Citrate <=> C00001 + C00417_cis-Aconitate  (mitochondria)
   Genes: CJI97_002364
   KEGG R01325

11. 5,10-Methylenetetrahydrofolate + Glycine + H2O <=> Tetrahydrofolate + L-Serine, EC 2.1.2.1
   C00037_Glycine + C00001 + C00143_5,10-Methylenetetrahydrofolate <=> C00065_L-Serine + C00101_Tetrahydrofolate  (mitochondria)
   Genes: CJI97_005307 or CJI97_003863
   KEGG R00945

12. Glycine + Tetrahydrofolate + NAD+ => 5,10-Methylenetetrahydrofolate + Ammonia + CO2 + NADH + H+, EC 1.4.4.2, 2.1.2.10, 1.8.1.4
   C00037_Glycine + C00003_NAD+ + C00101_Tetrahydrofolate => C00011 + C00080_H+ + C00143_5,10-Methylenetetrahydrofolate + C00014_Ammonia + C00004_NADH  (mitochondria)
   Genes: CJI97_003682 or CJI97_001533 or CJI97_000995
   KEGG R01221

13. Isocitrate <=> H2O + cis-Aconitate, EC 2.7.1.53
   C00311_Isocitrate <=> C00001 + C00417_cis-Aconitate  (mitochondria)
   KEGG R01900

14. NAD+ + (S)-Malate <=> NADH + Oxaloacetate + H+, EC 1.1.1.37, 1.1.1.299
   C00003_NAD+ + C00149_(S)-Malate <=> C00036_Oxaloacetate + C00004_NADH + C00080_H+  (cytoplasmic)
   Genes: CJI97_003540 or CJI97_000695 or CJI97_000765
   KEGG R00342

15. D-Glycerate + NAD+ <=> Hydroxypyruvate + NADH + H+, EC 1.1.1.29, 1.1.1.26
   C00003_NAD+ + C00258_D-Glycerate <=> C00004_NADH + C00168_Hydroxypyruvate + C00080_H+  (cytoplasmic)
   KEGG R01388

16. H2O + Acetyl-CoA + Oxaloacetate => CoA + Citrate, EC 2.3.3.3, 2.3.3.1
   C00024_Acetyl-CoA + C00036_Oxaloacetate + C00001 => C00158_Citrate + C00010_CoA  (cytoplasmic)
   KEGG R00351

17. ATP + Acetate + CoA => AMP + Diphosphate + Acetyl-CoA, EC 6.2.1.1
   C00002_ATP + C00010_CoA + C00033_Acetate => C00024_Acetyl-CoA + C00020_AMP + C00013_Diphosphate  (cytoplasmic)
   Genes: CJI97_003440 or CJI97_004025
   KEGG R00235

18. 2 Acetyl-CoA => CoA + Acetoacetyl-CoA, EC 2.3.1.9, 2.3.1.16
   2 C00024_Acetyl-CoA => C00010_CoA + C00332_Acetoacetyl-CoA  (cytoplasmic)
   Genes: CJI97_005638 or CJI97_003804 or CJI97_005634 or CJI97_001120
   KEGG R00238

19. Citrate <=> H2O + cis-Aconitate, EC 4.2.1.3
   C00158_Citrate <=> C00417_cis-Aconitate + C00001  (cytoplasmic)
   Genes: CJI97_002364
   KEGG R01325

20. H2O + L-Formylkynurenine <=> L-Kynurenine + Formate, EC 3.5.1.9
   C00001 + C02700_L-Formylkynurenine <=> C00328_L-Kynurenine + C00058_Formate  (cytoplasmic)
   Genes: CJI97_003126
   KEGG R01959

21. Formamide + H2O <=> Formate + Ammonia, EC 3.5.1.49
   C00488_Formamide + C00001 <=> C00014_Ammonia + C00058_Formate  (cytoplasmic)
   Genes: CJI97_002132
   KEGG R00524

22. ATP + L-Glutamate + Ammonia => ADP + Orthophosphate + L-Glutamine, EC 6.3.1.2
   C00014_Ammonia + C00002_ATP + C00025_L-Glutamate => C00008_ADP + C00064_L-Glutamine + C00009_Orthophosphate  (cytoplasmic)
   Genes: CJI97_004891
   KEGG R00253

23. Formate + NAD+ => H+ + CO2 + NADH, EC 1.17.1.9
   C00058_Formate + C00003_NAD+ => C00004_NADH + C00080_H+ + C00011  (cytoplasmic)
   Genes: CJI97_002740
   KEGG R00519

24. 5,10-Methylenetetrahydrofolate + Glycine + H2O <=> Tetrahydrofolate + L-Serine, EC 2.1.2.1
   C00037_Glycine + C00143_5,10-Methylenetetrahydrofolate + C00001 <=> C00101_Tetrahydrofolate + C00065_L-Serine  (cytoplasmic)
   Genes: CJI97_005307 or CJI97_003863
   KEGG R00945

25. Glycine + Tetrahydrofolate + NAD+ => 5,10-Methylenetetrahydrofolate + Ammonia + CO2 + NADH + H+, EC 2.1.2.10
   C00101_Tetrahydrofolate + C00037_Glycine + C00003_NAD+ => C00014_Ammonia + C00143_5,10-Methylenetetrahydrofolate + C00004_NADH + C00080_H+ + C00011  (cytoplasmic)
   Genes: CJI97_001533
   KEGG R01221

26. Isocitrate <=> H2O + cis-Aconitate, EC 2.7.1.53
   C00311_Isocitrate <=> C00417_cis-Aconitate + C00001  (cytoplasmic)
   KEGG R01900

27. Glycine + 2-Oxoglutarate <=> Glyoxylate + L-Glutamate, EC 2.6.1.44, 2.6.1.4
   C00037_Glycine + C00026_2-Oxoglutarate <=> C00048_Glyoxylate + C00025_L-Glutamate  (cytoplasmic)
   Genes: CJI97_002064
   KEGG R00372

28. Isocitrate => Succinate + Glyoxylate, EC 4.1.3.1
   C00311_Isocitrate => C00042_Succinate + C00048_Glyoxylate  (peroxisome)
   Genes: CJI97_003449
   KEGG R00479

29. 2 Hydrogen peroxide => 2 H2O + Oxygen, EC 1.11.1.6, 1.11.1.21
   2 C00027_Hydrogen peroxide => C00007_Oxygen + 2 C00001  (peroxisome)
   Genes: CJI97_001841
   KEGG R00009

30. 2 Hydrogen peroxide => 2 H2O + Oxygen, EC 1.11.1.21, 1.11.1.6
   2 C00027_Hydrogen peroxide => C00007_Oxygen + 2 C00001  (cytoplasmic)
   Genes: CJI97_001841
   KEGG R00009

Subsystem: Glyoxylate and dicarboxylate metabolism